Cardiolipin Biosynthesis CL(16:0/22:5(7Z,10Z,13Z,16Z,19Z)/20:2(11Z,14Z)/20:3(11Z,14Z,17Z)) (SMP0208062)

Organism: Homo sapiens
Category: Metabolite Pathway / Metabolic

Summary
Cardiolipin (CL) is an important component of the inner mitochondrial membrane where it constitutes about 20% of the total lipid composition. It is essential for the optimal function of numerous enzymes that are involved in mitochondrial energy metabolism (Wikipedia). Cardiolipin biosynthesis occurs mainly in the mitochondria, but there also exists an alternative synthesis route for CDP-diacylglycerol that takes place in the endoplasmic reticulum. This second route may supplement this pathway. All membrane-localized enzymes are coloured dark green in the image. First, dihydroxyacetone phosphate (or glycerone phosphate) from glycolysis is used by the cytosolic enzyme glycerol-3-phosphate dehydrogenase [NAD(+)] to synthesize sn-glycerol 3-phosphate. Second, the mitochondrial outer membrane enzyme glycerol-3-phosphate acyltransferase esterifies an acyl-group to the sn-1 position of sn-glycerol 3-phosphate to form 1-acyl-sn-glycerol 3-phosphate (lysophosphatidic acid or LPA). Third, the enzyme 1-acyl-sn-glycerol-3-phosphate acyltransferase converts LPA into phosphatidic acid (PA or 1,2-diacyl-sn-glycerol 3-phosphate) by esterifying an acyl-group to the sn-2 position of the glycerol backbone. PA is then transferred to the inner mitochondrial membrane to continue cardiolipin synthesis. Fourth, magnesium-dependent phosphatidate cytidylyltransferase catalyzes the conversion of PA into CDP-diacylglycerol. Fifth, CDP-diacylglycerol--glycerol-3-phosphate 3-phosphatidyltransferase synthesizes phosphatidylglycerophosphate (PGP). Sixth, phosphatidylglycerophosphatase and protein-tyrosine phosphatase dephosphorylates PGP to form phosphatidylglycerol (PG). Last, cardiolipin synthase catalyzes the synthesis of cardiolipin by transferring a phosphatidyl group from a second CDP-diacylglycerol to PG. It requires a divalent metal cation cofactor.

Proteins
Glycerol-3-phosphate dehydrogenase [NAD(+)], cytoplasmic (GPD1, P21695); 1-Acyl-sn-glycerol-3-phosphate acyltransferase epsilon (AGPAT5, Q9NUQ2); Phosphatidate cytidylyltransferase 2 (CDS2, O95674); CDP-diacylglycerol--glycerol-3-phosphate 3-phosphatidyltransferase, mitochondrial (PGS1, Q32NB8); Phosphatidylglycerophosphatase and protein-tyrosine phosphatase 1 (PTPMT1, Q8WUK0); Cardiolipin synthase (CRLS1, Q9UJA2); Glycerol-3-phosphate acyltransferase

Genes in the diagram
GPAM

Metabolites
CDP-DG(16:0/22:5(7Z,10Z,13Z,16Z,19Z)); Clupanodonoyl-CoA; Coenzyme A; Cytidine monophosphate; Cytidine triphosphate; Dihydroxyacetone phosphate; Glycerol 3-phosphate; Hydrogen Ion; LysoPA(16:0/0:0); NAD; NADH; PA(16:0/22:5(7Z,10Z,13Z,16Z,19Z)); PG(16:0/16:0); PGP(16:0/22:5(7Z,10Z,13Z,16Z,19Z)); Phosphate; Pyrophosphate; Water

Reactions among these elements
1. Dihydroxyacetone phosphate + NADH => Glycerol 3-phosphate + NAD; catalyst: Glycerol-3-phosphate dehydrogenase [NAD(+)], cytoplasmic (GPD1)
2. LysoPA(16:0/0:0) + Clupanodonoyl-CoA => PA(16:0/22:5(7Z,10Z,13Z,16Z,19Z)) + Coenzyme A; catalyst: 1-Acyl-sn-glycerol-3-phosphate acyltransferase epsilon (AGPAT5)
3. Cytidine triphosphate + PA(16:0/22:5(7Z,10Z,13Z,16Z,19Z)) => Pyrophosphate + CDP-DG(16:0/22:5(7Z,10Z,13Z,16Z,19Z)); catalyst: Phosphatidate cytidylyltransferase 2 (CDS2)
4. CDP-DG(16:0/22:5(7Z,10Z,13Z,16Z,19Z)) + Glycerol 3-phosphate => PGP(16:0/22:5(7Z,10Z,13Z,16Z,19Z)) + Cytidine monophosphate; catalyst: CDP-diacylglycerol--glycerol-3-phosphate 3-phosphatidyltransferase, mitochondrial (PGS1)

References
PMID 16678169, PMID 21173190, PMID 22409430, PMID 16460752, PMID 24549054, PMID 7772607, PMID 14702039, PMID 17974005